One subsystem of test_model (matthiaskoenig/cy2fluxviz), a genome-scale metabolic model of Escherichia coli str. K-12 substr. MG1655: 22 reactions and 32 genes.

- D-Glycerate 2-phosphate <=> H2O + Phosphoenolpyruvate in the cytoplasm. enolase (EC 4.2.1.11), encoded by eno [b2779].
- ADP + H+ + Phosphoenolpyruvate => ATP + Pyruvate in the cytoplasm. pyruvate kinase (EC 2.7.1.40), encoded by (pykA [b1854]) or (pykF [b1676]).
- Nicotinamide adenine dinucleotide + Coenzyme A + Pyruvate => Nicotinamide adenine dinucleotide - reduced + CO2 + Acetyl-CoA in the cytoplasm. pyruvate dehydrogenase (EC 1.2.1, 1.2.1.51, 1.2.4.1), encoded by (aceE [b0114]) and (lpd [b0116]) and (aceF [b0115]).
- ATP + H2O + Pyruvate => 2 H+ + Phosphate + AMP + Phosphoenolpyruvate in the cytoplasm. phosphoenolpyruvate synthase (EC 2.7.9.2), encoded by ppsA [b1702].
- H2O + D-Glucose 1-phosphate => Phosphate + D-Glucose in the periplasm. Glucose-1-phosphatase (EC 3.1.3.10), encoded by agp [b1002].
- D-Glycerate 2-phosphate <=> 3-Phospho-D-glycerate in the cytoplasm. phosphoglycerate mutase (EC 5.4.2.1, 5.4.2.11, 5.4.2.12), encoded by (gpmM [b3612]) or (gpmA [b0755]) or (ytjC [b4395]).
- ATP + 3-Phospho-D-glycerate <=> ADP + 3-Phospho-D-glyceroyl phosphate in the cytoplasm. phosphoglycerate kinase (EC 2.7.2.3), encoded by pgk [b2926].
- Phosphate + Nicotinamide adenine dinucleotide + Glyceraldehyde 3-phosphate <=> H+ + Nicotinamide adenine dinucleotide - reduced + 3-Phospho-D-glyceroyl phosphate in the cytoplasm. glyceraldehyde-3-phosphate dehydrogenase (EC 1.2.1.12, 1.2.1.59), encoded by gapA [b1779].
- D-Fructose 6-phosphate <=> Glyceraldehyde 3-phosphate + Dihydroxyacetone in the cytoplasm. fructose 6-phosphate aldolase (EC 4.1.2), encoded by (fsaA [b0825]) or (fsaB [b3946]).
- D-Fructose 1,6-bisphosphate <=> Glyceraldehyde 3-phosphate + Dihydroxyacetone phosphate in the cytoplasm. fructose-bisphosphate aldolase (EC 4.1.2.13), encoded by (fbaB [b2097]) or (fbaA [b2925]) or (ydjI [b1773]).
- Dihydroxyacetone phosphate <=> Glyceraldehyde 3-phosphate in the cytoplasm. triose-phosphate isomerase (EC 5.3.1.1), encoded by tpiA [b3919].
- H2O + D-Fructose 1,6-bisphosphate => Phosphate + D-Fructose 6-phosphate in the cytoplasm. fructose-bisphosphatase (EC 3.1.3.11), encoded by (glpX [b3925]) or (fbp [b4232]).
- ATP + D-Fructose 6-phosphate => ADP + H+ + D-Fructose 1,6-bisphosphate in the cytoplasm. phosphofructokinase (EC 2.7.1.11), encoded by (pfkA [b3916]) or (pfkB [b1723]).
- D-Glucose 6-phosphate <=> D-Fructose 6-phosphate in the cytoplasm. glucose-6-phosphate isomerase (EC 5.3.1.9), encoded by pgi [b4025].
- H2O + D-Glucose 6-phosphate => Phosphate + D-Glucose in the cytoplasm. glucose-6-phosphate phosphatase (EC 3.1.3.58, 3.1.3.9), encoded by ybiV [b0822].
- ATP + D-Glucose => ADP + H+ + D-Glucose 6-phosphate in the cytoplasm. hexokinase (D-glucose:ATP) (EC 2.7.1.1, 2.7.1.2), encoded by glk [b2388].
- Glycogen => branching glycogen in the cytoplasm. 1,4-alpha-glucan branching enzyme (glycogen -> bglycogen) (EC 2.4.1.18), encoded by glgB [b3432].
- Phosphate + branching glycogen => D-Glucose 1-phosphate in the cytoplasm. glycogen phosphorylase (EC 2.4.1.1), encoded by (malP [b3417]) or (glgP [b3428]).
- ATP + H+ + D-Glucose 1-phosphate => Diphosphate + ADPglucose in the cytoplasm. glucose-1-phosphate adenylyltransferase (EC 2.7.7.27), encoded by glgC [b3430].
- ADPglucose => ADP + H+ + Glycogen in the cytoplasm. glycogen synthase (ADPGlc) (EC 2.4.1.21), encoded by glgA [b3429].
- Phosphate + Glycogen => D-Glucose 1-phosphate in the cytoplasm. glycogen phosphorylase, encoded by (glgP [b3428]) or (malP [b3417]).
- branching glycogen => Glycogen in the cytoplasm. glycogen debranching enzyme (bglycogen -> glycogen) (EC 2.4.1.18), encoded by glgX [b3431].

Subsystem: Glycolysis/Gluconeogenesis